Path2Models BMID000000142599: Glycolysis / Gluconeogenesis
Organism: Gluconacetobacter diazotrophicus (strain ATCC 49037 / DSM 5601 / PAl5)
43 reactions and 73 genes.
The model assigns no subsystems; reactions are grouped by the KEGG pathway of their KEGG reaction, so a group may be only a fragment of its pathway. Arrows are two-way because the pipeline did not curate directions.

1. D-fructose-1,6-bisphosphate D-glyceraldehyde-3-phosphate-lyase (glycerone-phosphate-forming) (MNXR2184_i), EC 4.1.2.13
   D-fructofuranose 1,6-bisphosphate(4-) <=> D-glyceraldehyde 3-phosphate + glycerone phosphate  (intracellular)
   Genes: GDIA_RS07565 [Gdia_1516] or MetaCyc_GJPS_497_MONOMER or MetaCyc_GJPS_3892_MONOMER

2. D-glyceraldehyde-3-phosphate:NAD+ oxidoreductase (phosphorylating) (MNXR2549_i), EC 1.2.1.12, 1.2.1.13, 1.2.1.59
   H(+) + NADH(2-) + 3-phosphonato-D-glyceroyl phosphate(4-) <=> D-glyceraldehyde 3-phosphate + NAD(+) + phosphate  (intracellular)
   Genes: gap [Gdia_0519] or MetaCyc_GJPS_2342_MONOMER

3. D-glyceraldehyde-3-phosphate aldose-ketose-isomerase (MNXR5115_i), EC 5.3.1.1
   glycerone phosphate <=> D-glyceraldehyde 3-phosphate  (intracellular)
   Genes: tpiA [Gdia_0154] or MetaCyc_GJPS_1969_MONOMER

4. D-glyceraldehyde-3-phosphate:NADP+ oxidoreductase (phosphorylating) (MNXR2550_i), EC 1.2.1.13, 1.2.1.59
   H(+) + 3-phosphonato-D-glyceroyl phosphate(4-) + NADPH <=> NADP(+) + D-glyceraldehyde 3-phosphate + phosphate  (intracellular)
   Genes: gap [Gdia_0519] or MetaCyc_GJPS_2342_MONOMER

5. D-glyceraldehyde 3-phosphate:NADP+ oxidoreductase (MNXR6972_i), EC 1.2.1.9
   H2O + NADP(+) + D-glyceraldehyde 3-phosphate <=> 2 H(+) + 3-phospho-D-glycerate + NADPH  (intracellular)
   Genes: MetaCyc_GJPS_2342_MONOMER

6. 2-Phospho-D-glycerate 2,3-phosphomutase (MNXR4195_i), EC 5.4.2.1, 5.4.2.4
   3-phospho-D-glycerate <=> 2-phospho-D-glycerate  (intracellular)
   Genes: GDIA_RS05410 [Gdia_1088] or gpmI [Gdia_3023] or MetaCyc_GJPS_36_MONOMER or MetaCyc_GJPS_670_MONOMER or MetaCyc_GJPS_946_MONOMER or MetaCyc_GJPS_1865_MONOMER or MetaCyc_GJPS_3406_MONOMER

7. 2-phospho-D-glycerate hydro-lyase (phosphoenolpyruvate-forming) (MNXR1898_i), EC 4.2.1.11
   H2O + phosphoenolpyruvate <=> 2-phospho-D-glycerate  (intracellular)
   Genes: eno [Gdia_0149] or MetaCyc_GJPS_1964_MONOMER

8. ATP:3-phospho-D-glycerate 1-phosphotransferase (MNXR4189_i), EC 2.7.2.3
   3-phosphonato-D-glyceroyl phosphate(4-) + ADP <=> 3-phospho-D-glycerate + ATP  (intracellular)
   Genes: GDIA_RS02625 [Gdia_0520] or MetaCyc_GJPS_2343_MONOMER

9. D-glyceraldehyde-3-phosphate:ferredoxin oxidoreductase (MNXR8399_i), EC 1.2.7.5, 1.2.7.6
   2 H(+) + 3-phospho-D-glycerate + 2 reduced ferredoxin <=> 2 oxidized ferredoxin + H2O + D-glyceraldehyde 3-phosphate  (intracellular)

10. pyruvate:ferredoxin 2-oxidoreductase (CoA-acetylating) (MNXR56605_i), EC 1.2.7.-, 1.2.7.1
   H(+) + CO(2) + reduced ferredoxin + acetyl-CoA(4-) <=> CoA + oxidized ferredoxin + pyruvate  (intracellular)
   Genes: pdhA [Gdia_0161] or GDIA_RS00835 [Gdia_0162] or GDIA_RS00840 [Gdia_0163] or lpdA [Gdia_0164] or GDIA_RS03680 [Gdia_0748] or lpdA [Gdia_2120] or GDIA_RS17635 [Gdia_3501] or GDIA_RS17640 [Gdia_3502] or GDIA_RS17645 [Gdia_3503]

11. pyruvate:thiamin diphosphate acetaldehydetransferase (decarboxylating) (MNXR59103_i), EC 1.2.4.1, 2.2.1.6, 4.1.1.1
   H(+) + H(+) + pyruvate + Thiamine diphosphate <=> CO(2) + 2-Hydroxyethyl-ThPP  (intracellular)
   Genes: pdhA [Gdia_0161] or GDIA_RS00835 [Gdia_0162] or GDIA_RS03680 [Gdia_0748] or GDIA_RS17640 [Gdia_3502] or GDIA_RS17645 [Gdia_3503] or ilvB [Gdia_1779] or ilvN [Gdia_1780] or GDIA_RS00840 [Gdia_0163] or lpdA [Gdia_0164] or lpdA [Gdia_2120] or GDIA_RS17635 [Gdia_3501] or MetaCyc_GJPS_178_MONOMER or MetaCyc_GJPS_1753_MONOMER or MetaCyc_GJPS_1754_MONOMER or MetaCyc_GJPS_1976_MONOMER or MetaCyc_GJPS_1977_MONOMER

12. R03270 (MNXR59470_i), EC 1.2.4.1
   H(+) + [Dihydrolipoyllysine-residue acetyltransferase] S-acetyldihydrolipoyllysine + Thiamine diphosphate <=> 2-Hydroxyethyl-ThPP + Enzyme N6-(lipoyl)lysine  (intracellular)
   Genes: pdhA [Gdia_0161] or GDIA_RS00835 [Gdia_0162] or GDIA_RS03680 [Gdia_0748] or GDIA_RS17640 [Gdia_3502] or GDIA_RS17645 [Gdia_3503] or GDIA_RS00840 [Gdia_0163] or lpdA [Gdia_0164] or lpdA [Gdia_2120] or GDIA_RS17635 [Gdia_3501]

13. enzyme N6-(dihydrolipoyl)lysine:NAD+ oxidoreductase (MNXR60456_i), EC 1.8.1.4
   H(+) + NADH(2-) + Enzyme N6-(lipoyl)lysine <=> dihydrolipoylprotein + NAD(+)  (intracellular)
   Genes: lpdA [Gdia_0164] or lpdA [Gdia_2120] or GDIA_RS10670 [Gdia_2118] or odhB [Gdia_2119] or pdhA [Gdia_0161] or GDIA_RS00835 [Gdia_0162] or GDIA_RS00840 [Gdia_0163] or GDIA_RS03680 [Gdia_0748] or GDIA_RS17635 [Gdia_3501] or GDIA_RS17640 [Gdia_3502] or GDIA_RS17645 [Gdia_3503]

14. acetyl-CoA:enzyme N6-(dihydrolipoyl)lysine S-acetyltransferase (MNXR15075_i), EC 2.3.1.12
   dihydrolipoylprotein + acetyl-CoA(4-) <=> CoA + [Dihydrolipoyllysine-residue acetyltransferase] S-acetyldihydrolipoyllysine  (intracellular)
   Genes: GDIA_RS00840 [Gdia_0163] or GDIA_RS17635 [Gdia_3501] or pdhA [Gdia_0161] or GDIA_RS00835 [Gdia_0162] or lpdA [Gdia_0164] or GDIA_RS03680 [Gdia_0748] or lpdA [Gdia_2120] or GDIA_RS17640 [Gdia_3502] or GDIA_RS17645 [Gdia_3503]

15. Acetaldehyde:NAD+ oxidoreductase (MNXR657_i), EC 1.17.1.4, 1.2.1.18, 1.2.1.19, 1.2.1.21, 1.2.1.22, 1.2.1.24, 1.2.1.28, 1.2.1.3, 1.2.1.31, 1.2.1.32, 1.2.1.36, 1.2.1.39, 1.2.1.41, 1.2.1.46, 1.2.1.47, 1.2.1.48, 1.2.1.5, 1.2.1.69, 1.2.1.8, 1.5.1.12
   H2O + acetaldehyde + NAD(+) <=> 2 H(+) + NADH(2-) + acetate  (intracellular)
   Genes: amaB [Gdia_1201] or exaC [Gdia_1366] or GDIA_RS07710 [Gdia_1545] or exaC [Gdia_2370] or MetaCyc_GJPS_317_MONOMER or MetaCyc_GJPS_467_MONOMER or MetaCyc_GJPS_647_MONOMER or MetaCyc_GJPS_827_MONOMER or MetaCyc_GJPS_1309_MONOMER or MetaCyc_GJPS_1553_MONOMER or MetaCyc_GJPS_3340_MONOMER

16. Acetate:CoA ligase (AMP-forming) (MNXR453_i), EC 6.2.1.1
   diphosphate(3-) + AMP + acetyl-CoA(4-) <=> CoA + acetate + ATP  (intracellular)
   Genes: acs [Gdia_0695] or MetaCyc_GJPS_2487_MONOMER

17. Acetaldehyde:NADP+ oxidoreductase (MNXR658_i), EC 1.2.1.3, 1.2.1.4, 1.2.1.5
   H2O + NADP(+) + acetaldehyde <=> 2 H(+) + acetate + NADPH  (intracellular)
   Genes: amaB [Gdia_1201] or exaC [Gdia_1366] or GDIA_RS07710 [Gdia_1545] or exaC [Gdia_2370]

18. Acetate:CoA ligase (ADP-forming) (MNXR9724_i), EC 6.2.1.13
   CoA + acetate + ATP <=> acetyl-CoA(4-) + ADP + phosphate  (intracellular)
   Genes: acs [Gdia_0695]

19. ethanol:NAD+ oxidoreductase (MNXR648_i), EC 1.1.1.1, 1.1.1.6, 1.1.1.71, 1.1.1.78
   H(+) + NADH(2-) + acetaldehyde <=> ethanol + NAD(+)  (intracellular)
   Genes: GDIA_RS00405 [Gdia_0079] or adhP [Gdia_0720] or GDIA_RS05565 [Gdia_1118] or GDIA_RS14075 [Gdia_2808] or GDIA_RS01345 [Gdia_0262]

20. ethanol:cytochrome c oxidoreductase (MNXR59803_i), EC 1.1.2.8
   2 H(+) + 2 ferrocytochrome c + acetaldehyde <=> 2 ferricytochrome c + ethanol  (intracellular)
   Genes: GDIA_RS01345 [Gdia_0262] or GDIA_RS00405 [Gdia_0079] or adhP [Gdia_0720] or GDIA_RS05565 [Gdia_1118] or GDIA_RS14075 [Gdia_2808]

21. Ethanol:NADP+ oxidoreductase (MNXR649_i), EC 1.1.1.1, 1.1.1.184, 1.1.1.191, 1.1.1.2, 1.1.1.21, 1.1.1.215, 1.1.1.263, 1.1.1.265, 1.1.1.283, 1.1.1.71, 1.1.1.72, 1.1.1.79, 1.1.1.91
   H(+) + NADPH + acetaldehyde <=> ethanol + NADP(+)  (intracellular)
   Genes: GDIA_RS00405 [Gdia_0079] or GDIA_RS01345 [Gdia_0262] or adhP [Gdia_0720] or GDIA_RS05565 [Gdia_1118] or GDIA_RS14075 [Gdia_2808]

22. ethanol:cytochrome c oxidoreductase (MNXR61040_i), EC 1.1.2.7
   2 H(+) + 2 a reduced cytochrome cL + acetaldehyde <=> ethanol + 2 Cytochrome cL  (intracellular)
   Genes: GDIA_RS00405 [Gdia_0079] or GDIA_RS01345 [Gdia_0262] or adhP [Gdia_0720] or GDIA_RS05565 [Gdia_1118] or GDIA_RS14075 [Gdia_2808]

23. (S)-Lactate:NAD+ oxidoreductase (MNXR3215_i), EC 1.1.1.27
   H(+) + NADH(2-) + pyruvate <=> (S)-lactate + NAD(+)  (intracellular)
   Genes: GDIA_RS11955 [Gdia_2368] or MetaCyc_GJPS_315_MONOMER

24. ATP:oxaloacetate carboxy-lyase (transphosphorylating;phosphoenolpyruvate-forming) (MNXR4383_i), EC 4.1.1.49
   CO(2) + ADP + phosphoenolpyruvate <=> ATP + oxaloacetate  (intracellular)
   Genes: pckA [Gdia_1393] or GDIA_RS16600 [Gdia_3306] or MetaCyc_GJPS_618_MONOMER or MetaCyc_GJPS_3115_MONOMER

25. GTP:oxaloacetate carboxy-lyase (adding GTP;phosphoenolpyruvate-forming) (MNXR55831_i), EC 4.1.1.32
   H(+) + oxaloacetate + GTP <=> CO(2) + GDP(2-) + phosphoenolpyruvate  (intracellular)
   Genes: pckA [Gdia_1393] or GDIA_RS16600 [Gdia_3306] or MetaCyc_GJPS_618_MONOMER or MetaCyc_GJPS_3115_MONOMER

26. ITP:oxaloacetate carboxy-lyase (adding ITP; phosphoenolpyruvate-forming) (MNXR57656_i), EC 4.1.1.32, 4.1.1.49
   H(+) + CO(2) + phosphoenolpyruvate + IDP <=> ITP(3-) + oxaloacetate  (intracellular)
   Genes: pckA [Gdia_1393] or GDIA_RS16600 [Gdia_3306]

27. ATP:pyruvate 2-O-phosphotransferase (MNXR4545_i), EC 2.7.1.40
   pyruvate + ATP <=> H(+) + ADP + phosphoenolpyruvate  (intracellular)
   Genes: pyk [Gdia_1999] or ndk [Gdia_0237] or MetaCyc_GJPS_1312_MONOMER

28. D-Fructose-1,6-bisphosphate 1-phosphohydrolase (MNXR39683_i), EC 3.1.3.11
   H2O + D-fructofuranose 1,6-bisphosphate(4-) <=> beta-D-fructofuranose 6-phosphate(2-) + phosphate  (intracellular)
   Genes: glpX [Gdia_2503] or MetaCyc_GJPS_1050_MONOMER

29. alpha-D-Glucose 6-phosphate ketol-isomerase (MNXR35757_i), EC 5.3.1.9
   beta-D-fructofuranose 6-phosphate(2-) <=> alpha-D-glucose 6-phosphate(2-)  (intracellular)
   Genes: GDIA_RS11850 [Gdia_2349]

30. alpha-D-Glucose 1-phosphate 1,6-phosphomutase (MNXR34277_i), EC 5.4.2.10, 5.4.2.2, 5.4.2.5, 5.4.2.6, 5.4.2.8
   alpha-D-glucose 6-phosphate(2-) <=> alpha-D-glucose 1-phosphate(2-)  (intracellular)
   Genes: pgm [Gdia_3234] or MetaCyc_GJPS_3191_MONOMER

31. alpha-D-Glucose 6-phosphate ketol-isomerase (MNXR6501_i), EC 5.1.3.15, 5.3.1.9
   alpha-D-glucose 6-phosphate(2-) <=> beta-D-glucose 6-phosphate(2-)  (intracellular)
   Genes: GDIA_RS11850 [Gdia_2349]

32. D-glucose-6-phosphate aldose-ketose-isomerase (MNXR31472_i), EC 5.3.1.9
   beta-D-fructofuranose 6-phosphate(2-) <=> beta-D-glucose 6-phosphate(2-)  (intracellular)
   Genes: GDIA_RS11850 [Gdia_2349]

33. ATP:beta-D-glucose 6-phosphotransferase (MNXR5673_i), EC 2.7.1.1, 2.7.1.2
   H(+) + beta-D-glucose 6-phosphate(2-) + ADP <=> beta-D-glucose + ATP  (intracellular)
   Genes: glk [Gdia_3540] or MetaCyc_GJPS_1792_MONOMER or MetaCyc_GJPS_1898_MONOMER

34. D-glucose 1-epimerase (MNXR6549_i), EC 5.1.3.3
   beta-D-glucose <=> alpha-D-glucose  (intracellular)
   Genes: GDIA_RS05740 [Gdia_1153] or MetaCyc_GJPS_877_MONOMER or MetaCyc_GJPS_1232_MONOMER or MetaCyc_GJPS_2142_MONOMER

35. ATP:alpha-D-glucose 6-phosphotransferase (MNXR14890_i), EC 2.7.1.1, 2.7.1.2
   H(+) + alpha-D-glucose 6-phosphate(2-) + ADP <=> ATP + alpha-D-glucose  (intracellular)
   Genes: glk [Gdia_3540]

36. alpha-D-Glucose 6-phosphate phosphohydrolase (MNXR14892_i), EC 3.1.3.9
   H2O + alpha-D-glucose 6-phosphate(2-) <=> phosphate + alpha-D-glucose  (intracellular)
   Genes: glk [Gdia_3540]

37. Polyphosphate:D-glucose 6-phosphotransferase (MNXR14977_i), EC 2.7.1.63
   an oligophosphate + alpha-D-glucose <=> an oligophosphate + alpha-D-glucose 6-phosphate(2-)  (intracellular)
   Genes: glk [Gdia_3540]

38. Polyphosphate:D-glucose 6-phosphotransferase (MNXR14975_i), EC 2.7.1.63
   beta-D-glucose + an oligophosphate <=> an oligophosphate + beta-D-glucose 6-phosphate(2-)  (intracellular)
   Genes: glk [Gdia_3540]

39. ADP:D-glucose 6-phosphotransferase (MNXR18585_i), EC 2.7.1.147
   H(+) + AMP + beta-D-glucose 6-phosphate(2-) <=> beta-D-glucose + ADP  (intracellular)
   Genes: glk [Gdia_3540]

40. ADP:D-glucose 6-phosphotransferase (MNXR18584_i), EC 2.7.1.147
   H(+) + AMP + alpha-D-glucose 6-phosphate(2-) <=> ADP + alpha-D-glucose  (intracellular)
   Genes: glk [Gdia_3540]

41. ATP:D-fructose-6-phosphate 1-phosphotransferase (MNXR39694_i), EC 2.7.1.11
   H(+) + D-fructofuranose 1,6-bisphosphate(4-) + ADP <=> ATP + beta-D-fructofuranose 6-phosphate(2-)  (intracellular)
   Genes: glpX [Gdia_2503]

42. ADP:D-fructose-6-phosphate 1-phosphotransferase (MNXR39702_i), EC 2.7.1.146
   H(+) + AMP + D-fructofuranose 1,6-bisphosphate(4-) <=> ADP + beta-D-fructofuranose 6-phosphate(2-)  (intracellular)
   Genes: glpX [Gdia_2503]

43. 3-phospho-D-glycerate 1,2-phosphomutase (MNXR1775_i), EC 5.4.2.1, 5.4.2.4
   H(+) + 2,3-bisphosphonato-D-glycerate(5-) <=> 3-phosphonato-D-glyceroyl phosphate(4-)  (intracellular)
   Genes: MetaCyc_GJPS_3406_MONOMER